Path2Models BMID000000142077: Caprolactam degradation
Organism: Clostridium saccharoperbutylacetonicum N1-4(HMT)
1 reaction and 3 genes.
The model assigns no subsystems; reactions are grouped by the KEGG pathway of their KEGG reaction, so a group may be only a fragment of its pathway. Arrows are two-way because the pipeline did not curate directions.

- H(+) + NADH(2-) + 3-oxoadipyl-CoA(5-) <=> 3-hydroxyadipyl-CoA + NAD(+) in the intracellular. (S)-3-hydroxyacyl-CoA:NAD+ oxidoreductase (EC 1.1.1.157, 1.1.1.35), encoded by Cspa_c04370 or Cspa_c20880 or Cspa_c22690.

Genes: Cspa_c04370, Cspa_c20880, Cspa_c22690